Starch and sucrose metabolism in Helicobacter pylori (strain P12)
Subsystem of Path2Models BMID000000142024, a genome-scale metabolic model of Helicobacter pylori (strain P12). It holds 6 reactions and 6 genes.
The model assigns no subsystems; reactions are grouped by the KEGG pathway of their KEGG reaction, so a group may be only a fragment of its pathway. Arrows are two-way because the pipeline did not curate directions.

reaction | equation | compartment | EC | gene rule | PMID
MNXR35757_i: alpha-D-Glucose 6-phosphate ketol-isomerase | beta-D-fructofuranose 6-phosphate(2-) ⇌ alpha-D-glucose 6-phosphate(2-) | intracellular | 5.3.1.9 | HPP12_1132 or MetaCyc_GJ8D_1164_MONOMER | -
MNXR34277_i: alpha-D-Glucose 1-phosphate 1,6-phosphomutase | alpha-D-glucose 6-phosphate(2-) ⇌ alpha-D-glucose 1-phosphate(2-) | intracellular | 5.4.2.10, 5.4.2.2, 5.4.2.5, 5.4.2.6, 5.4.2.8 | HPP12_1241 | -
MNXR37123_i: UTP:alpha-D-glucose-1-phosphate uridylyltransferase | H(+) + diphosphate(3-) + UDP-D-glucose(2-) ⇌ H(+) + UTP (3-) + alpha-D-glucose 1-phosphate(2-) | intracellular | 2.7.7.9 | HPP12_0659 or MetaCyc_GJ8D_673_MONOMER | -
MNXR14890_i: ATP:alpha-D-glucose 6-phosphotransferase | H(+) + alpha-D-glucose 6-phosphate(2-) + ADP ⇌ ATP + alpha-D-glucose | intracellular | 2.7.1.1, 2.7.1.2 | HPP12_1068 | -
MNXR14892_i: alpha-D-Glucose 6-phosphate phosphohydrolase | H2O + alpha-D-glucose 6-phosphate(2-) ⇌ phosphate + alpha-D-glucose | intracellular | 3.1.3.9 | HPP12_1068 | -
MNXR24865_i: UDP-glucose:NAD+ 6-oxidoreductase | H2O + UDP-D-glucose(2-) + 2 NAD(+) ⇌ 3 H(+) + 2 NADH(2-) + UDP-alpha-D-glucuronate(3-) | intracellular | 1.1.1.22 | - | -